Bacteria_sp_5 (MetabioinfomicsLab/Sanguineti_2025_code): map01230
Organism: an organism or community that the file does not name
96 reactions and 38 genes.

1. meso-2,6-diaminoheptanedioate carboxy-lyase (L-lysine-forming), EC 4.1.1.20
   H+ + meso-2,6-Diaminopimelate -> CO2 + L-Lysine  (cytosol)
   Genes: mca_mca_bin_89263_contig_3745_904_2127

2. L-Arginine amidinohydrolase, EC 3.5.3.1
   H2O + L-Arginine -> Ornithine + Urea  (cytosol)
   Genes: mca_mca_bin_89263_contig_127280_1327_2538

3. Carbamoyl-phosphate:L-ornithine carbamoyltransferase, EC 2.1.3.3
   Ornithine + Carbamoylphosphate <-> Phosphate + H+ + Citrulline  (cytosol)

4. 2-phospho-D-glycerate hydro-lyase (phosphoenolpyruvate-forming), EC 4.2.1.11
   2-Phospho-D-glycerate <-> H2O + Phosphoenolpyruvate  (cytosol)
   Genes: mca_mca_bin_89263_contig_77575_2934_3548

5. Phosphoenolpyruvate:D-erythrose-4-phosphate C-(1-carboxyvinyl)transferase (phosphate hydrolysing, 2-carboxy-2-oxoethyl-forming), EC 2.5.1.54, 4.1.2.15
   H2O + Phosphoenolpyruvate + D-Erythrose4-phosphate -> Phosphate + DAHP  (cytosol)
   Genes: mca_mca_bin_89263_contig_126534_6_815

6. 2-Dehydro-3-deoxy-D-arabino-heptonate 7-phosphate phosphate-lyase (cyclyzing), EC 4.2.3.4, 4.6.1.3
   DAHP -> Phosphate + 5-Dehydroquinate  (cytosol)
   Genes: mca_mca_bin_89263_contig_97202_1944_892

7. L-arogenate hydro-lyase (decarboxylating; L-phenylalanine-forming), EC 4.2.1.51
   H+ + Pretyrosine -> H2O + CO2 + L-Phenylalanine  (cytosol)
   Genes: mca_mca_bin_89263_contig_44350_1917_2963

8. ATP:D-fructose-6-phosphate 1-phosphotransferase, EC 2.7.1.11
   ATP + D-fructose-6-phosphate -> H+ + ADP + D-fructose-1,6-bisphosphate  (cytosol)
   Genes: mca_mca_bin_89263_contig_21602_49_1221

9. D-fructose-1,6-bisphosphate D-glyceraldehyde-3-phosphate-lyase (glycerone-phosphate-forming), EC 4.1.2.13, 4.1.2.7
   D-fructose-1,6-bisphosphate <-> Glyceraldehyde3-phosphate + Glycerone-phosphate  (cytosol)
   Genes: mca_mca_bin_89263_contig_86435_468_1517

10. D-glyceraldehyde-3-phosphate aldose-ketose-isomerase, EC 5.3.1.1
   Glyceraldehyde3-phosphate <-> Glycerone-phosphate  (cytosol)
   Genes: mca_mca_bin_89263_contig_71911_12_755

11. Sedoheptulose 1,7-bisphosphate D-glyceraldehyde-3-phosphate-lyase, EC 4.1.2.13, 4.1.2.7
   Sedoheptulose 1,7-bisphosphate <-> Glycerone-phosphate + D-Erythrose4-phosphate  (cytosol)
   Genes: mca_mca_bin_89263_contig_86435_468_1517

12. D-Fructose 1-phosphate D-glyceraldehyde-3-phosphate-lyase, EC 4.1.2.13, 4.1.2.7
   D-fructose-1-phosphate <-> Glycerone-phosphate + D-Glyceraldehyde  (cytosol)
   Genes: mca_mca_bin_89263_contig_86435_468_1517

13. beta-D-fructose-1,6-bisphosphate D-glyceraldehyde-3-phosphate-lyase (glycerone-phosphate-forming), EC 4.1.2.13, 4.1.2.7
   1,6-di-O-phosphonato-beta-D-fructofuranose <-> Glyceraldehyde3-phosphate + Glycerone-phosphate  (cytosol)
   Genes: mca_mca_bin_89263_contig_86435_468_1517

14. (1S,2R)-1-C-(indol-3-yl)glycerol 3-phosphate D-glyceraldehyde-3-phosphate-lyase, EC 4.2.1.20
   Indoleglycerol phosphate <-> indol + Glyceraldehyde3-phosphate  (cytosol)
   Genes: mca_mca_bin_89263_contig_178666_1022_309 and mca_mca_bin_89263_contig_178666_2251_1076

15. L-serine hydro-lyase (adding indole; L-tryptophan-forming), EC 4.2.1.20
   L-Serine + indol -> H2O + L-Tryptophan  (cytosol)
   Genes: mca_mca_bin_89263_contig_178666_1022_309 and mca_mca_bin_89263_contig_178666_2251_1076

16. CTP:D-fructose-6-phosphate 1-phosphotransferase, EC 2.7.1.11
   CTP + D-fructose-6-phosphate -> H+ + D-fructose-1,6-bisphosphate + CDP  (cytosol)
   Genes: mca_mca_bin_89263_contig_21602_49_1221

17. UTP:D-fructose-6-phosphate 1-phosphotransferase, EC 2.7.1.11
   UTP + D-fructose-6-phosphate -> H+ + UDP + D-fructose-1,6-bisphosphate  (cytosol)
   Genes: mca_mca_bin_89263_contig_21602_49_1221

18. ITP:D-fructose-6-phosphate 1-phosphotransferase, EC 2.7.1.11
   D-fructose-6-phosphate + ITP -> H+ + D-fructose-1,6-bisphosphate + IDP  (cytosol)
   Genes: mca_mca_bin_89263_contig_21602_49_1221

19. chorismate pyruvate-lyase (amino-accepting; anthranilate-forming), EC 4.1.3.27
   NH3 + Chorismate -> H2O + H+ + Pyruvate + Anthranilate  (cytosol)
   Genes: mca_mca_bin_89263_contig_24872_3013_4485 and mca_mca_bin_89263_contig_24872_4491_5045

20. pyruvate:thiamin diphosphate acetaldehydetransferase (decarboxylating), EC 1.2.4.1
   H+ + Pyruvate + TPP -> CO2 + 2-Hydroxyethyl-ThPP  (cytosol)
   Genes: mca_mca_bin_89263_contig_126434_1730_777

21. L-Aspartate-4-semialdehyde hydro-lyase (adding pyruvate and cyclizing), EC 4.2.1.52, 4.3.3.7
   Pyruvate + L-Aspartate4-semialdehyde -> H2O + H+ + (2S,4S)-4-Hydroxy-2,3,4,5-tetrahydrodipicolinate  (cytosol)
   Genes: mca_mca_bin_89263_contig_162243_707_1606 or mca_mca_bin_89263_contig_22688_2354_1479

22. 2,3,4,5-Tetrahydrodipicolinate:NAD+ oxidoreductase, EC 1.3.1.26, 1.17.1.8
   H+ + NADH + (2S,4S)-4-Hydroxy-2,3,4,5-tetrahydrodipicolinate -> H2O + NAD + tetrahydrodipicolinate  (cytosol)
   Genes: mca_mca_bin_89263_contig_34588_1963_1070

23. 2,3,4,5-Tetrahydrodipicolinate:NADP+ oxidoreductase, EC 1.3.1.26, 1.17.1.8
   H+ + NADPH + (2S,4S)-4-Hydroxy-2,3,4,5-tetrahydrodipicolinate -> H2O + NADP + tetrahydrodipicolinate  (cytosol)
   Genes: mca_mca_bin_89263_contig_34588_1963_1070

24. L-Cystine L-Cysteine-lyase (deaminating), EC 4.4.1.8, 4.4.1.13
   H2O + L-Cystine <-> Pyruvate + NH3 + Thiocysteine  (cytosol)

25. N-(5-Phospho-D-ribosyl)anthranilate:pyrophosphate phosphoribosyl-transferase, EC 2.4.2.18
   Anthranilate + PRPP -> PPi + H+ + N-5-phosphoribosyl-anthranilate  (cytosol)
   Genes: mca_mca_bin_89263_contig_166316_11_958

26. (2R,3S)-3-methylmalate:NAD+ oxidoreductase, EC 1.1.1.85
   NAD + D-erythro-3-Methylmalate -> CO2 + NADH + 2-Oxobutyrate  (cytosol)
   Genes: mca_mca_bin_89263_contig_47226_948_1

27. L-Histidinol:NAD+ oxidoreductase, EC 1.1.1.23
   H2O + 2 NAD + L-Histidinol -> 3 H+ + 2 NADH + L-Histidine  (cytosol)
   Genes: mca_mca_bin_89263_contig_139262_2_1084

28. 2,3-Dihydroxy-3-methylbutanoate hydro-lyase, EC 4.2.1.9
   2,3-Dihydroxy-isovalerate -> H2O + 3-Methyl-2-oxobutanoate  (cytosol)
   Genes: mca_mca_bin_89263_contig_64020_1632_3293

29. L-Valine:2-oxoglutarate aminotransferase, EC 2.6.1.42
   2-Oxoglutarate + L-Valine <-> L-Glutamate + 3-Methyl-2-oxobutanoate  (cytosol)
   Genes: mca_mca_bin_89263_contig_157970_4372_3464 or mca_mca_bin_89263_contig_83227_1441_2319

30. L-Glutamate:ammonia ligase (ADP-forming), EC 6.3.1.2
   NH3 + ATP + L-Glutamate -> Phosphate + H+ + ADP + L-Glutamine  (cytosol)
   Genes: mca_mca_bin_89263_contig_84514_591_4

31. Chorismate pyruvate-lyase (amino-accepting), EC 4.1.3.27
   L-Glutamine + Chorismate -> H+ + Pyruvate + L-Glutamate + Anthranilate  (cytosol)
   Genes: mca_mca_bin_89263_contig_24872_3013_4485 and mca_mca_bin_89263_contig_24872_4491_5045

32. L-Leucine:2-oxoglutarate aminotransferase, EC 2.6.1.42
   2-Oxoglutarate + L-Leucine <-> L-Glutamate + 4MOP  (cytosol)
   Genes: mca_mca_bin_89263_contig_157970_4372_3464 or mca_mca_bin_89263_contig_83227_1441_2319

33. L-Isoleucine:2-oxoglutarate aminotransferase, EC 2.6.1.42
   2-Oxoglutarate + L-Isoleucine <-> L-Glutamate + 3MOP  (cytosol)
   Genes: mca_mca_bin_89263_contig_157970_4372_3464 or mca_mca_bin_89263_contig_83227_1441_2319

34. N2-Acetyl-L-ornithine:2-oxoglutarate aminotransferase, EC 2.6.1.11, 2.6.1.69
   2-Oxoglutarate + N-Acetylornithine <-> L-Glutamate + 2-Acetamido-5-oxopentanoate  (cytosol)
   Genes: mca_mca_bin_89263_contig_106912_1962_901

35. N-Succinyl-L-2,6-diaminoheptanedioate:2-oxoglutarate amino-transferase, EC 2.6.1.17
   2-Oxoglutarate + N-Succinyl-L-2,6-diaminopimelate <-> L-Glutamate + N-Succinyl-L-2-amino-6-oxopimelate  (cytosol)
   Genes: mca_mca_bin_89263_contig_106912_1965_901

36. citrate hydroxymutase, EC 4.2.1.3, 4.2.1.4
   Citrate <-> Isocitrate  (cytosol)

37. Isocitrate:NAD+ oxidoreductase (decarboxylating), EC 1.1.1.286, 1.1.1.41
   NAD + Isocitrate -> CO2 + NADH + 2-Oxoglutarate  (cytosol)
   Genes: (mca_mca_bin_89263_contig_106570_1_927 or mca_mca_bin_89263_contig_47226_963_64) and mca_mca_bin_89263_contig_74172_82_933

38. LL-2,6-diaminoheptanedioate:2-oxoglutarate aminotransferase, EC 2.6.1.83
   2-Oxoglutarate + LL-2,6-Diaminopimelate -> H2O + H+ + L-Glutamate + tetrahydrodipicolinate  (cytosol)
   Genes: mca_mca_bin_89263_contig_106912_1965_901

39. isocitrate hydro-lyase (cis-aconitate-forming), EC 4.2.1.3, 4.2.1.4
   Isocitrate <-> H2O + cis-Aconitate  (cytosol)

40. citrate hydro-lyase (cis-aconitate-forming), EC 4.2.1.3, 4.2.1.4
   Citrate <-> H2O + cis-Aconitate  (cytosol)

41. isocitrate hydro-lyase (cis-aconitate-forming), EC 4.2.1.3, 4.2.1.4
   D-threo-Isocitric acid <-> H2O + cis-Aconitate  (cytosol)

42. isocitrate hydro-lyase (cis-aconitate-forming), EC 4.2.1.3, 4.2.1.4
   D-erythro-Isocitric acid <-> H2O + cis-Aconitate  (cytosol)

43. 2-Phospho-D-glycerate 2,3-phosphomutase, EC 5.4.2.1, 2.7.5.3
   2-Phospho-D-glycerate <-> 3-Phosphoglycerate  (cytosol)
   Genes: mca_mca_bin_89263_contig_141944_1043_3

44. ATP:3-phospho-D-glycerate 1-phosphotransferase, EC 2.7.2.3
   ATP + 3-Phosphoglycerate <-> ADP + 1,3-Bisphospho-D-glycerate  (cytosol)
   Genes: mca_mca_bin_89263_contig_69029_777_1958

45. Chorismate pyruvatemutase, EC 5.4.99.5
   Chorismate -> Prephenate  (cytosol)
   Genes: mca_mca_bin_89263_contig_44350_1917_2963

46. prephenate hydro-lyase (decarboxylating; phenylpyruvate-forming), EC 4.2.1.51
   H+ + Prephenate -> H2O + CO2 + Phenylpyruvate  (cytosol)
   Genes: mca_mca_bin_89263_contig_44350_1917_2963

47. L-Homoserine:NAD+ oxidoreductase, EC 1.1.1.3
   H+ + NADH + L-Aspartate4-semialdehyde -> NAD + L-Homoserine  (cytosol)
   Genes: mca_mca_bin_89263_contig_141944_2301_1084

48. L-Homoserine:NADP+ oxidoreductase, EC 1.1.1.3
   H+ + NADPH + L-Aspartate4-semialdehyde -> NADP + L-Homoserine  (cytosol)
   Genes: mca_mca_bin_89263_contig_141944_2301_1084

49. ATP:Sedoheptulose 7-phosphate 1-phosphotransferase, EC 2.7.1.11
   ATP + Sedoheptulose7-phosphate -> H+ + ADP + Sedoheptulose 1,7-bisphosphate  (cytosol)
   Genes: mca_mca_bin_89263_contig_21602_49_1221

50. CTP:Sedoheptulose 7-phosphate 1-phosphotransferase, EC 2.7.1.11
   CTP + Sedoheptulose7-phosphate -> H+ + CDP + Sedoheptulose 1,7-bisphosphate  (cytosol)
   Genes: mca_mca_bin_89263_contig_21602_49_1221

51. UTP:Sedoheptulose 7-phosphate 1-phosphotransferase, EC 2.7.1.11
   UTP + Sedoheptulose7-phosphate -> H+ + UDP + Sedoheptulose 1,7-bisphosphate  (cytosol)
   Genes: mca_mca_bin_89263_contig_21602_49_1221

52. ITP:Sedoheptulose 7-phosphate 1-phosphotransferase, EC 2.7.1.11
   ITP + Sedoheptulose7-phosphate -> H+ + IDP + Sedoheptulose 1,7-bisphosphate  (cytosol)
   Genes: mca_mca_bin_89263_contig_21602_49_1221

53. (1R,2S)-1-hydroxybutane-1,2,4-tricarboxylate:NAD+ oxidoreductase (decarboxylating), EC 1.1.1.87, 1.1.1.155
   NAD + Homoisocitrate -> CO2 + NADH + 2-Oxoadipate  (cytosol)
   Genes: mca_mca_bin_89263_contig_74172_70_933

54. L-Aspartate-4-semialdehyde:NADP+ oxidoreductase (phosphorylating), EC 1.2.1.11
   Phosphate + NADP + L-Aspartate4-semialdehyde <-> H+ + NADPH + 4-Phospho-L-aspartate  (cytosol)
   Genes: mca_mca_bin_89263_contig_118634_1313_3

55. Shikimate:NADP+ 3-oxidoreductase, EC 1.1.1.25
   NADP + Shikimate <-> H+ + NADPH + 3-Dehydroshikimate  (cytosol)

56. Shikimate:NADP+ 5-oxidoreductase, EC 1.1.1.25
   NADP + Shikimate <-> H+ + NADPH + 5-Dehydroshikimate  (cytosol)

57. L-Histidinol:NAD+ oxidoreductase, EC 1.1.1.23
   NAD + L-Histidinol <-> H+ + NADH + L-Histidinal  (cytosol)
   Genes: mca_mca_bin_89263_contig_139262_2_1084

58. L-Histidinal:NAD+ oxidoreductase, EC 1.1.1.23
   H2O + NAD + L-Histidinal -> 2 H+ + NADH + L-Histidine  (cytosol)
   Genes: mca_mca_bin_89263_contig_139262_2_1084

59. ATP:D-tagatose-6-phosphate 1-phosphotransferase, EC 2.7.1.11
   ATP + D-Tagatose 6-phosphate -> H+ + ADP + D-Tagatose 1,6-biphosphate  (cytosol)
   Genes: mca_mca_bin_89263_contig_21602_49_1221

60. CTP:D-Tagatose 6-phosphate 1-phosphotransferase, EC 2.7.1.11
   CTP + D-Tagatose 6-phosphate -> H+ + CDP + D-Tagatose 1,6-biphosphate  (cytosol)
   Genes: mca_mca_bin_89263_contig_21602_49_1221

61. UTP:D-Tagatose 6-phosphate 1-phosphotransferase, EC 2.7.1.11
   UTP + D-Tagatose 6-phosphate -> H+ + UDP + D-Tagatose 1,6-biphosphate  (cytosol)
   Genes: mca_mca_bin_89263_contig_21602_49_1221

62. ITP:D-Tagatose 6-phosphate 1-phosphotransferase, EC 2.7.1.11
   ITP + D-Tagatose 6-phosphate -> H+ + IDP + D-Tagatose 1,6-biphosphate  (cytosol)
   Genes: mca_mca_bin_89263_contig_21602_49_1221

63. 1-(2-Carboxyphenylamino)-1-deoxy-D-ribulose-5-phosphate carboxy-lyase(cyclizing), EC 4.1.1.48
   H+ + 1-(2-carboxyphenylamino)-1-deoxyribulose 5-phosphate -> H2O + CO2 + Indoleglycerol phosphate  (cytosol)
   Genes: mca_mca_bin_89263_contig_52742_1493_753

64. L-serine hydro-lyase [adding 1-C-(indol-3-yl)glycerol 3-phosphate; L-tryptophan and glyceraldehyde-3-phosphate-forming], EC 4.2.1.20
   L-Serine + Indoleglycerol phosphate -> H2O + L-Tryptophan + Glyceraldehyde3-phosphate  (cytosol)
   Genes: mca_mca_bin_89263_contig_178666_1022_309 and mca_mca_bin_89263_contig_178666_2251_1076

65. 1-(5-phospho-D-ribosyl)-AMP 1,6-hydrolase, EC 3.5.4.19
   H2O + Phosphoribosyl-AMP <-> phosphoribosylformiminoaicar-phosphate  (cytosol)
   Genes: mca_mca_bin_89263_contig_24872_3013_4485

66. 3-Phospho-D-erythronate hydro-lyase, EC 4.2.1.11
   3-Phospho-D-erythronate <-> H2O + Phosphoenol-4-deoxy-3-tetrulosonate  (cytosol)
   Genes: mca_mca_bin_89263_contig_77575_2934_3548

67. 3-Isopropylmalate:NAD+ oxidoreductase, EC 1.1.1.85
   NAD + 3-Isopropylmalate <-> H+ + NADH + 2-isopropyl-3-oxosuccinate  (cytosol)
   Genes: mca_mca_bin_89263_contig_47226_948_1

68. ATP:L-selenomethione S-adenosyltransferase, EC 2.5.1.6, 2.4.2.13
   H2O + ATP + Selenomethionine -> PPi + Phosphate + H+ + Se-Adenosylselenomethionine  (cytosol)
   Genes: mca_mca_bin_89263_contig_123230_614_3

69. O-Acetylhomoserine succinate-lyase (adding cysteine), EC 2.5.1.48
   Selenocysteine + O-Acetylhomoserine <-> H+ + Acetate + Selenocystathionine  (cytosol)
   Genes: mca_mca_bin_89263_contig_150162_1130_3

70. O-Acetyl-L-homoserine succinate-lyase (adding cysteine), EC 2.5.1.48
   L-Cysteine + O-Acetyl-L-homoserine <-> H+ + Acetate + Cystathionine  (cytosol)
   Genes: mca_mca_bin_89263_contig_150162_1130_3

71. Cystathionine L-homocysteine-lyase (deaminating), EC 4.4.1.8, 4.4.1.13
   H2O + Cystathionine -> Pyruvate + NH3 + Homocysteine  (cytosol)
   Genes: mca_mca_bin_89263_contig_150162_1145_3

72. O4-succinyl-L-homoserine:hydrogen sulfide S-(3-amino-3-carboxypropyl)transferase, EC 2.5.1.48
   H2S + O-Succinyl-L-homoserine <-> Homocysteine + Succinate  (cytosol)
   Genes: mca_mca_bin_89263_contig_150162_1130_3

73. O-Succinyl-L-homoserine succinate-lyase (adding cysteine), EC 2.5.1.48
   H+ + Cystathionine + Succinate <-> L-Cysteine + O-Succinyl-L-homoserine  (cytosol)
   Genes: mca_mca_bin_89263_contig_150162_1130_3

74. L-Cysteine hydrogen-sulfide-lyase (deaminating; pyruvate-forming), EC 4.4.1.8, 4.4.1.13
   H2O + L-Cysteine -> H+ + Pyruvate + NH3 + H2S  (cytosol)

75. O-Succinyl-L-homoserine succinate-lyase (adding cysteine), EC 2.5.1.48
   L-Cysteine + O-Succinyl-L-homoserine <-> H+ + Succinate + (2R)-2-azaniumyl-4-{[(2R)-2-azaniumyl-2-carboxylatoethyl]sulfanyl}butanoate  (cytosol)
   Genes: mca_mca_bin_89263_contig_150162_1130_3

76. O4-succinyl-L-homoserine:L-selenocysteine Se-(3-amino-3-carboxypropyl)transferase, EC 2.5.1.48
   Selenocysteine + O-Succinylhomoserine <-> H+ + Succinate + Selenocystathionine  (cytosol)
   Genes: mca_mca_bin_89263_contig_150162_1130_3

77. Selenocystathionine L-homocysteine-lyase (deaminating), EC 4.4.1.8, 4.4.1.13
   H2O + Selenocystathionine -> Pyruvate + NH3 + Selenohomocysteine  (cytosol)
   Genes: mca_mca_bin_89263_contig_150162_1145_3

78. O-phosphorylhomoserine:selenocysteine Se-(3-amino-3-carboxypropyl)transferase, EC 2.5.1.48
   Selenocysteine + O-Phosphorylhomoserine <-> Phosphate + H+ + Selenocystathionine  (cytosol)
   Genes: mca_mca_bin_89263_contig_150162_1130_3

79. L-cystathionine L-homocysteine-lyase (deaminating; pyruvate-forming), EC 4.4.1.8, 4.4.1.13
   H2O + (2R)-2-azaniumyl-4-{[(2R)-2-azaniumyl-2-carboxylatoethyl]sulfanyl}butanoate -> Pyruvate + NH3 + Homocysteine  (cytosol)
   Genes: mca_mca_bin_89263_contig_150162_1145_3

80. O-succinylhomoserine lyase (methanethiol), EC 2.5.1.48
   O-Succinyl-L-homoserine + MTTL -> H+ + L-Methionine + Succinate  (cytosol)
   Genes: mca_mca_bin_89263_contig_150162_1130_3

81. ATP:L-methionine S-adenosyltransferase, EC 2.5.1.6, 2.4.2.13
   H2O + ATP + L-Methionine -> PPi + Phosphate + H+ + S-Adenosyl-L-methionine  (cytosol)
   Genes: mca_mca_bin_89263_contig_123230_614_3

82. (R)-2,3-Dihydroxy-3-methylpentanoate hydro-lyase, EC 4.2.1.9
   2,3-Dihydroxy-3-methylvalerate -> H2O + 3MOP  (cytosol)
   Genes: mca_mca_bin_89263_contig_64020_1632_3293

83. RS-CH2-CH(NH3+)COO- thiol-lyase (deaminating), EC 4.4.1.8, 4.4.1.13
   H2O + H+ + S-Aryl-L-cysteine -> Pyruvate + NH3 + RSH  (cytosol)
   Genes: mca_mca_bin_89263_contig_150162_1145_3

84. dihydroxy-acid dehydratase (2,3-dihydroxy-3-methylpentanoate), EC 4.2.1.9
   2,3-Dihydroxy-3-methylvalerate -> H2O + (R)-2-Oxo-3-methylpentanoate  (cytosol)
   Genes: mca_mca_bin_89263_contig_64020_1632_3293

85. 3-isopropylmalate dehydrogenase, EC 1.1.1.85
   NAD + 3-Isopropylmalate -> CO2 + NADH + 4MOP  (cytosol)
   Genes: mca_mca_bin_89263_contig_47226_948_1

86. 2-Aminobut-2-enoate aminohydrolase (spontaneous), EC 4.4.1.2
   H2O + 2-Aminobut-2-enoate -> NH3 + 2-Oxobutyrate  (cytosol)
   Genes: mca_mca_bin_89263_contig_150162_1130_3

87. CTP:D-fructose-6-phosphate 1-phosphotransferase, EC 2.7.1.11
   CTP + 6-O-phosphonato-beta-D-fructofuranose -> H+ + CDP + 1,6-di-O-phosphonato-beta-D-fructofuranose  (cytosol)
   Genes: mca_mca_bin_89263_contig_21602_49_1221

88. UTP:D-fructose-6-phosphate 1-phosphotransferase, EC 2.7.1.11
   UTP + 6-O-phosphonato-beta-D-fructofuranose -> H+ + UDP + 1,6-di-O-phosphonato-beta-D-fructofuranose  (cytosol)
   Genes: mca_mca_bin_89263_contig_21602_49_1221

89. ITP:D-fructose-6-phosphate 1-phosphotransferase, EC 2.7.1.11
   ITP + 6-O-phosphonato-beta-D-fructofuranose -> H+ + IDP + 1,6-di-O-phosphonato-beta-D-fructofuranose  (cytosol)
   Genes: mca_mca_bin_89263_contig_21602_49_1221

90. citrate hydroxymutase, EC 4.2.1.3, 4.2.1.4
   Citrate <-> D-threo-Isocitric acid  (cytosol)

91. citrate hydroxymutase, EC 4.2.1.3, 4.2.1.4
   Citrate <-> D-erythro-Isocitric acid  (cytosol)

92. (R)-2,3-Dihydroxy-3-methylbutanoate hydro-lyase, EC 4.2.1.9
   (2R)-2,3-dihydroxy-3-methylbutanoate -> H2O + 3-Methyl-2-oxobutanoate  (cytosol)
   Genes: mca_mca_bin_89263_contig_64020_1632_3293

93. ATP:D-fructose-6-phosphate 1-phosphotransferase, EC 2.7.1.11
   ATP + 6-O-phosphonato-beta-D-fructofuranose -> H+ + ADP + 1,6-di-O-phosphonato-beta-D-fructofuranose  (cytosol)
   Genes: mca_mca_bin_89263_contig_21602_49_1221

94. O-phosphorylhomoserine:selenocysteine Se-(3-amino-3-carboxypropyl)transferase, EC 2.5.1.48
   Selenocysteine + O-Phospho-L-homoserine -> Phosphate + Selenocystathionine  (cytosol)
   Genes: mca_mca_bin_89263_contig_150162_1130_3

95. glutamine synthetase, putative, EC 6.3.1.2
   NH3 + ATP + Undecaprenyl-diphospho-N-acetylmuramoyl-(N-acetylglucosamine)-L-alanyl-D-glutamyl-L-lysyl-D-alanyl-D-alanine -> Phosphate + H+ + ADP + Undecaprenyl-diphospho-N-acetylmuramoyl-(N-acetylglucosamine)-L-alanyl-D-glutaminyl-L-lysyl-D-alanyl-D-alanine  (cytosol)
   Genes: mca_mca_bin_89263_contig_84514_591_4

96. glutamine synthetase, putative, EC 6.3.1.2
   NH3 + ATP + Undecaprenyl-diphospho-N-acetylmuramoyl--N-acetylglucosamine-L-ala-D-glu-meso-2-6-diaminopimeloyl-D-ala-D-ala -> Phosphate + H+ + ADP + Undecaprenyl-diphospho-N-acetylmuramoyl-(N-acetylglucosamine)-L-alanyl-D-glutaminyl-meso-2,6-diaminopimeloyl-D-alanyl-D-alanine  (cytosol)
   Genes: mca_mca_bin_89263_contig_84514_591_4